28135.5 (emmamglass/ProbioticsAndWomensHealth): Exchange and demand reactions
Organism: Segatella oris
51 reactions.

Boundary reactions, extracellular, both ways: L-Tryptophan; Na+; Pyridoxol; Nitrate; L-Leucine; 3-Oxalomalate; L-Histidine; L-Glutamate; L-Cysteine; BIOT; Mg; Deoxyadenosine; Mn2+; Folate; D-Ribose; Ca2+; L-Threonine; L-Tyrosine; Nicotinamide; Deoxycytidine; Riboflavin; Citrulline; L-Phenylalanine; Cl-; Fe2+; L-Proline; Phosphate; D-Fructose; Oxaloacetate; L-Methionine; Co2+; K+; PAN; L-Valine; Trithionate; Thiamin; H2O; H+; Ubiquinol-8; Nitrite; L-Alanine; L-Arginine; L-Asparagine; L-Aspartate; L-Glutamine; Glycine; L-Isoleucine; L-Lysine; L-Serine; D-Glucose.

Boundary reactions, cytosol, leaves the system: Biomass.